A KEGG organism pathway
Organism: Salmonella enterica subsp. enterica serovar Enteritidis EC20090332 (Prokaryotes > Bacteria > Enterobacteria > Salmonella)
Projected from a reference pathway through KEGG orthologs, so not all of it need apply to this organism.

Genes
  secA (AU39_00680): preprotein translocase subunit SecA [K03070; EC 7.4.2.8]
  AU39_18190: preprotein translocase subunit SecB [K03071]
  secD (AU39_01985): preprotein translocase subunit SecD [K03072]
  secE (AU39_20390): preprotein translocase subunit SecE [K03073]
  AU39_01990: preprotein translocase subunit SecF [K03074]
  secG (AU39_16120): preprotein translocase subunit SecG [K03075]
  secY (AU39_16770): preprotein translocase subunit SecY [K03076]
  AU39_13185: signal recognition particle [K03106; EC 3.6.5.4]
  AU39_17515: fused signal recognition particle receptor [K03110]
  AU39_19495: sec-independent protein translocase protein TatA [K03116]
  AU39_19500: sec-independent protein translocase protein TatB [K03117]
  AU39_19505: sec-independent protein translocase protein TatC [K03118]
  yajC (AU39_01980): preprotein translocase subunit YajC [K03210]
  AU39_18870: YidC/Oxa1 family membrane protein insertase [K03217]
  AU39_08565: type III secretion protein C [K03219]
  AU39_08490: type III secretion protein J [K03222]
  AU39_08460: type III secretion protein ATPase [K03224; EC 7.4.2.8]
  ssaR (AU39_08440): type III secretion protein R [K03226]
  AU39_08435: type III secretion protein S [K03227]
  AU39_08430: type III secretion protein T [K03228]
  AU39_08425: type III secretion protein U [K03229]
  tatE (AU39_03075): sec-independent protein translocase protein TatE [K03425]
  AU39_15125: type VI secretion system secreted protein Hcp [K11903]
  AU39_15410: hypothetical protein [K12340]
  AU39_00675: secretion monitor [K13301]

The pathway described above: Bacterial secretion system - Salmonella enterica subsp. enterica serovar Enteritidis EC20090332
KEGG pathway senv03070
Class: Environmental Information Processing > Membrane transport
